A KEGG organism pathway
Organism: Neisseria dumasiana (Prokaryotes > Bacteria > Betaproteobacteria > Neisseria) (part 4 of 6)
Derived from the reference map by orthology, which does not show that the pathway is active here.

Reaction sequence 59 (genes listed for only part of it):
(8) Succinyl-CoA <=> 2-Oxoglutarate. Reaction R01197. No gene is listed for this step.
(9) 2-Oxoglutarate <=> Isocitrate. Reaction R00267 (icd), as in step 3 of reaction sequence 5.
(10) Isocitrate <=> cis-Aconitate. Reaction R01900 (acnB), as in step 2 of reaction sequence 5.
(11) cis-Aconitate <=> Citrate. Reaction R01325 (acnB), as in step 2 of reaction sequence 5.
(12) Citrate <=> (3S)-Citryl-CoA. Reaction R01322. No gene is listed for this step.
(13) (3S)-Citryl-CoA <=> Oxaloacetate + Acetyl-CoA. Reaction R00354. No gene is listed for this step.

Reaction sequence 60 (genes listed for only part of it):
(1) Chorismate <=> 4-Hydroxybenzoate. 4-Hydroxybenzoate + Pyruvate <=> Chorismate (R01302, EC 4.1.3.40). Catalysed by chorismate lyase: LVJ88_02535.
(2) 4-Hydroxybenzoate + all-trans-Polyprenyl diphosphate <=> 4-Hydroxy-3-polyprenylbenzoate. all-trans-Polyprenyl diphosphate + 4-Hydroxybenzoate <=> 4-Hydroxy-3-polyprenylbenzoate + Diphosphate (R05000, EC 2.5.1.39). Catalysed by 4-hydroxybenzoate polyprenyltransferase: ubiA (LVJ88_02530).
(3) 4-Hydroxy-3-polyprenylbenzoate <=> 2-Polyprenylphenol. 2-Polyprenylphenol + CO2 <=> 4-Hydroxy-3-polyprenylbenzoate (R04985, EC 4.1.1.98). Catalysed by 4-hydroxy-3-polyprenylbenzoate decarboxylase: ubiD (LVJ88_12340); flavin prenyltransferase: LVJ88_08945.
(4) 2-Polyprenylphenol <=> 2-Polyprenyl-6-hydroxyphenol. 2-Polyprenylphenol + NADPH + H+ + Oxygen <=> 2-Polyprenyl-6-hydroxyphenol + NADP+ + H2O (R08768, EC 1.14.13.240). Catalysed by 2-polyprenylphenol 6-hydroxylase: LVJ88_09575.
(5) 2-Polyprenyl-6-hydroxyphenol <=> 2-Polyprenyl-6-methoxyphenol. 2-Polyprenyl-6-hydroxyphenol + S-Adenosyl-L-methionine <=> 2-Polyprenyl-6-methoxyphenol + S-Adenosyl-L-homocysteine (R08769, EC 2.1.1.222). Catalysed by 2-polyprenyl-6-hydroxyphenyl methylase / 3-demethylubiquinone-9 3-methyltransferase: ubiG (LVJ88_10235).
(6) 2-Polyprenyl-6-methoxyphenol <=> 2-Methoxy-6-all-trans-polyprenyl-1,4-benzoquinol. Reaction R12658. No gene is listed for this step.
(7) 2-Methoxy-6-all-trans-polyprenyl-1,4-benzoquinol <=> 5-Methoxy-2-methyl-3-(all-trans-polyprenyl)benzene-1,4-diol. S-Adenosyl-L-methionine + 2-Methoxy-6-all-trans-polyprenyl-1,4-benzoquinol <=> S-Adenosyl-L-homocysteine + 5-Methoxy-2-methyl-3-(all-trans-polyprenyl)benzene-1,4-diol (R09737, EC 2.1.1.201). Catalysed by demethylmenaquinone methyltransferase / 2-methoxy-6-polyprenyl-1,4-benzoquinol methylase: ubiE (LVJ88_06135).
(8) 5-Methoxy-2-methyl-3-(all-trans-polyprenyl)benzene-1,4-diol <=> 3-Demethylubiquinol. Reaction R12067. No gene is listed for this step.
(9) 3-Demethylubiquinol <=> Ubiquinol. S-Adenosyl-L-methionine + 3-Demethylubiquinol <=> S-Adenosyl-L-homocysteine + Ubiquinol (R12657, EC 2.1.1.64). Catalysed by 2-polyprenyl-6-hydroxyphenyl methylase / 3-demethylubiquinone-9 3-methyltransferase: ubiG.

Reaction sequence 61 (genes listed for only part of it):
(1) Glycine <=> L-Serine. Reaction R00945 (LVJ88_03765), as in step 1 of reaction sequence 33.
(2) L-Serine <=> Hydroxypyruvate. Reaction R00588. No gene is listed for this step.
(3) Hydroxypyruvate <=> D-Glycerate. D-Glycerate + NAD+ <=> Hydroxypyruvate + NADH + H+ (R01388, EC 1.1.1.29). Catalysed by glycerate dehydrogenase: LVJ88_12290.
(4) D-Glycerate <=> 2-Phospho-D-glycerate. D-Glycerate + ATP <=> 2-Phospho-D-glycerate + ADP (R08572, EC 2.7.1.165). Catalysed by glycerate 2-kinase: LVJ88_00180.
(5) 2-Phospho-D-glycerate <=> Phosphoenolpyruvate. Reaction R00658 (eno), as in step 5 of reaction sequence 21.
(6) Phosphoenolpyruvate <=> Oxaloacetate. Reaction R00345 (ppc), as in step 3 of reaction sequence 59.
(7) Oxaloacetate <=> (S)-Malate. Reaction R00342 (LVJ88_04355), as in step 10 of reaction sequence 5.
(8) (S)-Malate <=> L-Malyl-CoA. Reaction R01256. No gene is listed for this step.
(9) L-Malyl-CoA <=> Glyoxylate. Reaction R00473. No gene is listed for this step.
(10) Glyoxylate <=> Glycine. Reaction R00588. No gene is listed for this step.

Reaction sequence 62 (genes listed for only part of it):
(1) Sulfur-carrier protein <=> Adenylyl-[sulfur-carrier protein]. Reaction R07459. No gene is listed for this step.
(2) Adenylyl-[sulfur-carrier protein] <=> Thiocarboxy-[sulfur-carrier protein]. Reaction R07461. No gene is listed for this step.
(3) New starting compound: Glycine <=> Iminoglycine. Glycine + Oxygen <=> Iminoglycine + Hydrogen peroxide (R07463, EC 1.4.3.19). Catalysed by glycine oxidase: LVJ88_01055.
(4) 1-Deoxy-D-xylulose 5-phosphate + Iminoglycine + Thiocarboxy-[sulfur-carrier protein] <=> 2-[(2R,5Z)-2-Carboxy-4-methylthiazol-5(2H)-ylidene]ethyl phosphate. 1-Deoxy-D-xylulose 5-phosphate + Iminoglycine + Thiocarboxy-[sulfur-carrier protein] <=> 2-[(2R,5Z)-2-Carboxy-4-methylthiazol-5(2H)-ylidene]ethyl phosphate + Sulfur-carrier protein + 2 H2O (R10247, EC 2.8.1.10). Catalysed by thiazole synthase: LVJ88_01065.
(5) 2-[(2R,5Z)-2-Carboxy-4-methylthiazol-5(2H)-ylidene]ethyl phosphate <=> 2-(2-Carboxy-4-methylthiazol-5-yl)ethyl phosphate. Reaction R09977. No gene is listed for this step.
(6) New starting compound: Aminoimidazole ribotide <=> 4-Amino-2-methyl-5-(phosphooxymethyl)pyrimidine. Aminoimidazole ribotide + S-Adenosyl-L-methionine <=> 4-Amino-2-methyl-5-(phosphooxymethyl)pyrimidine + 5'-Deoxyadenosine + L-Methionine + Formate + CO (R03472, EC 4.1.99.17). Catalysed by phosphomethylpyrimidine synthase: thiC (LVJ88_01050).
(7) 4-Amino-2-methyl-5-(phosphooxymethyl)pyrimidine <=> 4-Amino-5-hydroxymethyl-2-methylpyrimidine diphosphate. ATP + 4-Amino-2-methyl-5-(phosphooxymethyl)pyrimidine <=> ADP + 4-Amino-5-hydroxymethyl-2-methylpyrimidine diphosphate (R04509, EC 2.7.4.7). Catalysed by hydroxymethylpyrimidine/phosphomethylpyrimidine kinase: thiD (LVJ88_06420).
(8) 4-Amino-5-hydroxymethyl-2-methylpyrimidine diphosphate + 2-(2-Carboxy-4-methylthiazol-5-yl)ethyl phosphate <=> Thiamin monophosphate. 4-Amino-5-hydroxymethyl-2-methylpyrimidine diphosphate + 2-(2-Carboxy-4-methylthiazol-5-yl)ethyl phosphate <=> Thiamin monophosphate + Diphosphate + CO2 (R10712, EC 2.5.1.3). Catalysed by thiamine-phosphate pyrophosphorylase: thiE (LVJ88_10255).
(9) Thiamin monophosphate <=> Thiamin diphosphate. ATP + Thiamin monophosphate <=> ADP + Thiamin diphosphate (R00617, EC 2.7.4.16). Catalysed by thiamine-monophosphate kinase: thiL (LVJ88_10505).

Reaction sequence 63 (genes listed for only part of it):
(1) D-Erythrose 4-phosphate <=> 4-Phospho-D-erythronate. Reaction R01825. No gene is listed for this step.
(2) 4-Phospho-D-erythronate <=> 2-Oxo-3-hydroxy-4-phosphobutanoate. Reaction R04210. No gene is listed for this step.
(3) 2-Oxo-3-hydroxy-4-phosphobutanoate <=> O-Phospho-4-hydroxy-L-threonine. O-Phospho-4-hydroxy-L-threonine + 2-Oxoglutarate <=> 2-Oxo-3-hydroxy-4-phosphobutanoate + L-Glutamate (R05085, EC 2.6.1.52). Catalysed by phosphoserine aminotransferase: serC (LVJ88_05875).
(4) O-Phospho-4-hydroxy-L-threonine <=> 2-Amino-3-oxo-4-phosphonooxybutyrate. O-Phospho-4-hydroxy-L-threonine + NAD+ <=> 2-Amino-3-oxo-4-phosphonooxybutyrate + NADH + H+ (R05681, EC 1.1.1.262). Catalysed by 4-hydroxythreonine-4-phosphate dehydrogenase: pdxA (LVJ88_11145).
(5) 2-Amino-3-oxo-4-phosphonooxybutyrate <=> 3-Amino-2-oxopropyl phosphate. 2-Amino-3-oxo-4-phosphonooxybutyrate <=> 3-Amino-2-oxopropyl phosphate + CO2 (R07406, EC 1.1.1.262). Catalysed by 4-hydroxythreonine-4-phosphate dehydrogenase: pdxA.
(6) 3-Amino-2-oxopropyl phosphate <=> Pyridoxine phosphate. 3-Amino-2-oxopropyl phosphate + 1-Deoxy-D-xylulose 5-phosphate <=> Pyridoxine phosphate + Orthophosphate + 2 H2O (R05838, EC 2.6.99.2). Catalysed by pyridoxine 5-phosphate synthase: pdxJ (LVJ88_05540).
(7) Pyridoxine phosphate <=> Pyridoxal phosphate. Pyridoxine phosphate + Oxygen <=> Hydrogen peroxide + Pyridoxal phosphate (R00278, EC 1.4.3.5). Catalysed by pyridoxamine 5'-phosphate oxidase: pdxH (LVJ88_05840).

Reaction sequence 64 (genes listed for only part of it):
(1) L-Valine <=> 3-Methyl-2-oxobutanoic acid. Reaction R01214 (ilvE), as in step 5 of reaction sequence 6.
(2) 3-Methyl-2-oxobutanoic acid <=> 2-Dehydropantoate. 5,10-Methylenetetrahydrofolate + 3-Methyl-2-oxobutanoic acid + H2O <=> Tetrahydrofolate + 2-Dehydropantoate (R01226, EC 2.1.2.11). Catalysed by 3-methyl-2-oxobutanoate hydroxymethyltransferase: panB (LVJ88_06460).
(3) 2-Dehydropantoate <=> (R)-Pantoate. Reaction R02472. No gene is listed for this step.
(4) New starting compound: L-Aspartate <=> beta-Alanine. L-Aspartate <=> beta-Alanine + CO2 (R00489, EC 4.1.1.11). Catalysed by aspartate 1-decarboxylase: panD (LVJ88_03630).
(5) (R)-Pantoate + beta-Alanine <=> Pantothenate. ATP + (R)-Pantoate + beta-Alanine <=> AMP + Diphosphate + Pantothenate (R02473, EC 6.3.2.1). Catalysed by pantoate--beta-alanine ligase: panC (LVJ88_06465).

Reaction sequence 65 (genes listed for only part of it):
(1) AMP <=> IMP. Reaction R00181. No gene is listed for this step.
(2) IMP <=> Inosine. IMP + H2O <=> Inosine + Orthophosphate (R01126, EC 3.1.3.5). Catalysed by 5'/3'-nucleotidase: surE (LVJ88_09570); 5'-nucleotidase / UDP-sugar diphosphatase: ushA (LVJ88_06745).
(3) From the substrate of step 1: AMP <=> Adenosine. AMP + H2O <=> Adenosine + Orthophosphate (R00183, EC 3.1.3.5). Catalysed by 5'/3'-nucleotidase: surE; 5'-nucleotidase / UDP-sugar diphosphatase: ushA.
(4) Adenosine <=> Inosine. Adenosine + H2O <=> Inosine + Ammonia (R01560, EC 3.5.4.4). Catalysed by purine-nucleoside/S-methyl-5'-thioadenosine phosphorylase / adenosine deaminase: pgeF (LVJ88_04950).
(5) Inosine <=> Hypoxanthine. Inosine + Orthophosphate <=> Hypoxanthine + alpha-D-Ribose 1-phosphate (R01863, EC 2.4.2.1). Catalysed by purine-nucleoside/S-methyl-5'-thioadenosine phosphorylase / adenosine deaminase: pgeF.
(6) Hypoxanthine <=> Xanthine. Reaction R01768 or R01769. No gene is listed for this step.
(7) Xanthine <=> Urate. Reaction R02103 or R02107. No gene is listed for this step.

Reaction sequence 66 (genes listed for only part of it):
(1) UDP-N-acetyl-alpha-D-glucosamine <=> UDP-N-acetyl-2-amino-2-deoxy-D-glucuronate. UDP-N-acetyl-alpha-D-glucosamine + 2 NAD+ + H2O <=> UDP-N-acetyl-2-amino-2-deoxy-D-glucuronate + 2 NADH + 2 H+ (R00421, EC 1.1.1.136). Catalysed by UDP-N-acetyl-D-glucosamine dehydrogenase: LVJ88_11200.
(2) UDP-N-acetyl-2-amino-2-deoxy-D-glucuronate <=> UDP-2-acetamido-2-deoxy-alpha-D-ribo-hex-3-uluronate. UDP-N-acetyl-2-amino-2-deoxy-D-glucuronate + NAD+ <=> UDP-2-acetamido-2-deoxy-alpha-D-ribo-hex-3-uluronate + NADH + H+ (R10140, EC 1.1.1.335). Catalysed by UDP-N-acetyl-2-amino-2-deoxyglucuronate dehydrogenase: LVJ88_11205.
(3) UDP-2-acetamido-2-deoxy-alpha-D-ribo-hex-3-uluronate <=> UDP-2-acetamido-3-amino-2,3-dideoxy-alpha-D-glucuronate. UDP-2-acetamido-2-deoxy-alpha-D-ribo-hex-3-uluronate + L-Glutamate <=> UDP-2-acetamido-3-amino-2,3-dideoxy-alpha-D-glucuronate + 2-Oxoglutarate (R10141, EC 2.6.1.98). Catalysed by UDP-2-acetamido-2-deoxy-ribo-hexuluronate aminotransferase: LVJ88_11220.
(4) UDP-2-acetamido-3-amino-2,3-dideoxy-alpha-D-glucuronate <=> UDP-2,3-diacetamido-2,3-dideoxy-alpha-D-glucuronate. Acetyl-CoA + UDP-2-acetamido-3-amino-2,3-dideoxy-alpha-D-glucuronate <=> CoA + UDP-2,3-diacetamido-2,3-dideoxy-alpha-D-glucuronate (R10100, EC 2.3.1.201). Catalysed by UDP-2-acetamido-3-amino-2,3-dideoxy-glucuronate N-acetyltransferase: LVJ88_11215.
(5) UDP-2,3-diacetamido-2,3-dideoxy-alpha-D-glucuronate <=> UDP-2,3-diacetamido-2,3-dideoxy-alpha-D-mannuronate. Reaction R09600. No gene is listed for this step.

Reaction sequence 67 (genes listed for only part of it):
(1) L-Arginine <=> Agmatine. L-Arginine <=> Agmatine + CO2 (R00566, EC 4.1.1.19). Catalysed by arginine decarboxylase: speA (LVJ88_10835).
(2) Agmatine <=> Putrescine. Agmatine + H2O <=> Putrescine + Urea (R01157, EC 3.5.3.11). Catalysed by agmatinase: speB (LVJ88_04080).
(3) New starting compound: S-Adenosyl-L-methionine <=> S-Adenosylmethioninamine. Reaction R00178. No gene is listed for this step.
(4) S-Adenosylmethioninamine + Putrescine <=> Spermidine. S-Adenosylmethioninamine + Putrescine <=> 5'-Methylthioadenosine + Spermidine (R01920, EC 2.5.1.16). Catalysed by spermidine synthase: LVJ88_06405.

Reaction sequence 68 (genes listed for only part of it):
(1) Sulfate <=> Adenylyl sulfate. ATP + Sulfate <=> Diphosphate + Adenylyl sulfate (R00529, EC 2.7.7.4). Catalysed by sulfate adenylyltransferase subunit 1: LVJ88_04350; sulfate adenylyltransferase subunit 2: cysD (LVJ88_09725).
(2) Adenylyl sulfate <=> 3'-Phosphoadenylyl sulfate. Reaction R00509. No gene is listed for this step.
(3) 3'-Phosphoadenylyl sulfate <=> Sulfite. Thioredoxin + 3'-Phosphoadenylyl sulfate <=> Thioredoxin disulfide + Sulfite + Adenosine 3',5'-bisphosphate (R02021, EC 1.8.4.8). Catalysed by phosphoadenosine phosphosulfate reductase: LVJ88_03225.
(4) Sulfite <=> Hydrogen sulfide. Hydrogen sulfide + 3 NADP+ + 3 H2O <=> Sulfite + 3 NADPH + 3 H+ (R00858, EC 1.8.1.2). Catalysed by sulfite reductase (NADPH) flavoprotein alpha-component: LVJ88_04085; sulfite reductase (NADPH) hemoprotein beta-component: cysI (LVJ88_06595).

Reaction sequence 69 (genes listed for only part of it):
(1) Pyruvate <=> (R)-2-Methylmalate. Reaction R07399. No gene is listed for this step.
(2) (R)-2-Methylmalate <=> 2-Methylmaleate. (R)-2-Methylmalate <=> 2-Methylmaleate + H2O (R03896, EC 4.2.1.35). Catalysed by 3-isopropylmalate/(R)-2-methylmalate dehydratase large subunit: leuC; 3-isopropylmalate/(R)-2-methylmalate dehydratase small subunit: leuD.
(3) 2-Methylmaleate <=> D-erythro-3-Methylmalate. 2-Methylmaleate + H2O <=> D-erythro-3-Methylmalate (R03898, EC 4.2.1.35). Catalysed by 3-isopropylmalate/(R)-2-methylmalate dehydratase large subunit: leuC; 3-isopropylmalate/(R)-2-methylmalate dehydratase small subunit: leuD.
(4) D-erythro-3-Methylmalate <=> 2-Oxobutanoate. 2-Oxobutanoate + CO2 + NADH + H+ <=> D-erythro-3-Methylmalate + NAD+ (R00994, EC 1.1.1.85). Catalysed by 3-isopropylmalate dehydrogenase: leuB.

Reaction sequence 70 (genes listed for only part of it):
(1) L-Methionine <=> S-Adenosyl-L-methionine. Orthophosphate + Diphosphate + S-Adenosyl-L-methionine <=> ATP + L-Methionine + H2O (R00177, EC 2.5.1.6). Catalysed by S-adenosylmethionine synthetase: metK (LVJ88_10455).
(2) S-Adenosyl-L-methionine <=> S-Adenosyl-L-homocysteine. Reaction R10404. No gene is listed for this step.
(3) S-Adenosyl-L-homocysteine <=> S-Ribosyl-L-homocysteine. S-Adenosyl-L-homocysteine + H2O <=> S-Ribosyl-L-homocysteine + Adenine (R00194, EC 3.2.2.9). Catalysed by adenosylhomocysteine nucleosidase: LVJ88_08175.
(4) S-Ribosyl-L-homocysteine <=> L-Homocysteine. S-Ribosyl-L-homocysteine <=> (S)-4,5-Dihydroxypentane-2,3-dione + L-Homocysteine (R01291, EC 4.4.1.21). Catalysed by S-ribosylhomocysteine lyase: luxS (LVJ88_08995).
(5) L-Homocysteine <=> L-Cystathionine. Reaction R10305. No gene is listed for this step.
(6) L-Cystathionine <=> L-Cysteine. Reaction R01001. No gene is listed for this step.

Reaction sequence 71 (genes listed for only part of it):
(1) Hydroxyproline <=> cis-4-Hydroxy-D-proline (R03296, EC 5.1.1.8). Catalysed by 4-hydroxyproline epimerase: LVJ88_11320.
(2) cis-4-Hydroxy-D-proline <=> 1-Pyrroline-4-hydroxy-2-carboxylate. cis-4-Hydroxy-D-proline + Acceptor <=> 1-Pyrroline-4-hydroxy-2-carboxylate + Reduced acceptor (R11428, EC 1.5.99.-). Catalysed by D-hydroxyproline dehydrogenase: LVJ88_11315.
(3) 1-Pyrroline-4-hydroxy-2-carboxylate <=> 2,5-Dioxopentanoate. Reaction R02280. No gene is listed for this step.
(4) 2,5-Dioxopentanoate <=> 2-Oxoglutarate. 2,5-Dioxopentanoate + NADP+ + H2O <=> 2-Oxoglutarate + NADPH + H+ (R00264, EC 1.2.1.3). Catalysed by aldehyde dehydrogenase (NAD+): LVJ88_04720, LVJ88_06795.

Reaction sequence 72 (genes listed for only part of it):
(1) 5-(2-Hydroxyethyl)-4-methylthiazole <=> 4-Methyl-5-(2-phosphooxyethyl)thiazole. Reaction R04448. No gene is listed for this step.
(2) New starting compound: 4-Amino-5-hydroxymethyl-2-methylpyrimidine <=> 4-Amino-2-methyl-5-(phosphooxymethyl)pyrimidine. ATP + 4-Amino-5-hydroxymethyl-2-methylpyrimidine <=> ADP + 4-Amino-2-methyl-5-(phosphooxymethyl)pyrimidine (R03471, EC 2.7.1.49). Catalysed by hydroxymethylpyrimidine/phosphomethylpyrimidine kinase: thiD.
(3) 4-Amino-2-methyl-5-(phosphooxymethyl)pyrimidine <=> 4-Amino-5-hydroxymethyl-2-methylpyrimidine diphosphate. Reaction R04509 (thiD), as in step 7 of reaction sequence 62.
(4) 4-Amino-5-hydroxymethyl-2-methylpyrimidine diphosphate + 4-Methyl-5-(2-phosphooxyethyl)thiazole <=> Thiamin monophosphate. 4-Amino-5-hydroxymethyl-2-methylpyrimidine diphosphate + 4-Methyl-5-(2-phosphooxyethyl)thiazole <=> Diphosphate + Thiamin monophosphate (R03223, EC 2.5.1.3). Catalysed by thiamine-phosphate pyrophosphorylase: thiE.

Reaction sequence 73 (genes listed for only part of it):
(1) 3-Phospho-D-glycerate <=> 3-Phosphonooxypyruvate. Reaction R01513. No gene is listed for this step.
(2) 3-Phosphonooxypyruvate <=> O-Phospho-L-serine. O-Phospho-L-serine + 2-Oxoglutarate <=> 3-Phosphonooxypyruvate + L-Glutamate (R04173, EC 2.6.1.52). Catalysed by phosphoserine aminotransferase: serC.
(3) O-Phospho-L-serine <=> L-Serine. O-Phospho-L-serine + H2O <=> L-Serine + Orthophosphate (R00582, EC 3.1.3.3). Catalysed by phosphoserine phosphatase: serB (LVJ88_07840); phosphoserine / homoserine phosphotransferase: thrH.

Reaction sequence 74 (genes listed for only part of it):
(1) Dimethylallyl diphosphate + Isopentenyl diphosphate <=> Geranyl diphosphate. Dimethylallyl diphosphate + Isopentenyl diphosphate <=> Diphosphate + Geranyl diphosphate (R01658, EC 2.5.1.1). Catalysed by farnesyl diphosphate synthase: LVJ88_12275.
(2) Geranyl diphosphate + Isopentenyl diphosphate <=> trans,trans-Farnesyl diphosphate. Geranyl diphosphate + Isopentenyl diphosphate <=> Diphosphate + trans,trans-Farnesyl diphosphate (R02003, EC 2.5.1.10). Catalysed by farnesyl diphosphate synthase: LVJ88_12275.
(3) trans,trans-Farnesyl diphosphate + Isopentenyl diphosphate <=> Geranylgeranyl diphosphate. Reaction R02061. No gene is listed for this step.

Reaction sequence 75 (genes listed for only part of it):
(1) Nitrate <=> Nitrite. Nitrite + Acceptor + H2O <=> Nitrate + Reduced acceptor (R00798, EC 1.7.99.-). Catalysed by nitrate reductase / nitrite oxidoreductase, alpha subunit: LVJ88_04125; nitrate reductase / nitrite oxidoreductase, beta subunit: narH (LVJ88_05915); nitrate reductase gamma subunit: narI (LVJ88_05925). Alternatively: Nitrate + Hydroquinone <=> Nitrite + Quinone + H2O (R09497, EC 1.7.5.1). Catalysed by nitrate reductase / nitrite oxidoreductase, alpha subunit: LVJ88_04125; nitrate reductase / nitrite oxidoreductase, beta subunit: narH; nitrate reductase gamma subunit: narI.
(2) Nitrite <=> Ammonia. Reaction R00787 or R05712. No gene is listed for this step.

Reaction sequence 76:
(1) Starch <=> D-Glucose 1-phosphate. Starch + Orthophosphate <=> Amylose + D-Glucose 1-phosphate (R02111, EC 2.4.1.1). Catalysed by glycogen phosphorylase: LVJ88_06710; glycogen debranching enzyme: glgX (LVJ88_06730).
(2) D-Glucose 1-phosphate <=> D-Glucose 6-phosphate (R08639, EC 5.4.2.2). Catalysed by phosphomannomutase / phosphoglucomutase: LVJ88_06660.

Reaction sequence 77 (genes listed for only part of it):
(1) GMP <=> Guanosine. GMP + H2O <=> Guanosine + Orthophosphate (R01227, EC 3.1.3.5). Catalysed by 5'/3'-nucleotidase: surE; 5'-nucleotidase / UDP-sugar diphosphatase: ushA.
(2) Guanosine <=> Guanine. Guanosine + Orthophosphate <=> Guanine + alpha-D-Ribose 1-phosphate (R02147, EC 2.4.2.1). Catalysed by purine-nucleoside/S-methyl-5'-thioadenosine phosphorylase / adenosine deaminase: pgeF.
(3) Guanine <=> Xanthine. Reaction R01676. No gene is listed for this step.
(4) Xanthine <=> Urate. Reaction R02103 or R02107. No gene is listed for this step.

Reaction sequence 78 (genes listed for only part of it):
(1) Sedoheptulose 7-phosphate <=> D-glycero-alpha-D-manno-Heptose 7-phosphate (R09769, EC 5.3.1.28). Catalysed by D-sedoheptulose 7-phosphate isomerase: LVJ88_10190.
(2) D-glycero-alpha-D-manno-Heptose 7-phosphate <=> D-glycero-alpha-D-manno-Heptose 1,7-bisphosphate. Reaction R09770. No gene is listed for this step.
(3) D-glycero-alpha-D-manno-Heptose 1,7-bisphosphate <=> D-glycero-alpha-D-manno-Heptose 1-phosphate. D-glycero-alpha-D-manno-Heptose 1,7-bisphosphate + H2O <=> D-glycero-alpha-D-manno-Heptose 1-phosphate + Orthophosphate (R09771, EC 3.1.3.83). Catalysed by D-glycero-D-manno-heptose 1,7-bisphosphate phosphatase: gmhB.
(4) D-glycero-alpha-D-manno-Heptose 1-phosphate <=> GDP-D-glycero-alpha-D-manno-heptose. Reaction R09772. No gene is listed for this step.

Further reactions:
- 3-Oxopropanoate <=> 3-Hydroxypropanoate. 3-Hydroxypropanoate + NADP+ <=> 3-Oxopropanoate + NADPH + H+ (R09289, EC 1.1.1.-). Catalysed by 3-hydroxy acid dehydrogenase / malonic semialdehyde reductase: LVJ88_01215.
- 2-Oxoglutarate <=> L-Glutamate. L-Glutamate + NADP+ + H2O <=> 2-Oxoglutarate + Ammonia + NADPH + H+ (R00248, EC 1.4.1.4). Catalysed by glutamate dehydrogenase (NADP+): gdhA (LVJ88_01470).
- 5'-Methylthioadenosine <=> 5-Methylthio-D-ribose. 5'-Methylthioadenosine + H2O <=> Adenine + 5-Methylthio-D-ribose (R01401, EC 3.2.2.9). Catalysed by adenosylhomocysteine nucleosidase: LVJ88_08175.
- 5'-Methylthioadenosine <=> S-Methyl-5-thio-D-ribose 1-phosphate. 5'-Methylthioadenosine + Orthophosphate <=> Adenine + S-Methyl-5-thio-D-ribose 1-phosphate (R01402, EC 2.4.2.28). Catalysed by purine-nucleoside/S-methyl-5'-thioadenosine phosphorylase / adenosine deaminase: pgeF.
- 4-Methylthio-2-oxobutanoic acid <=> L-Methionine. 4-Methylthio-2-oxobutanoic acid + L-Glutamate <=> L-Methionine + 2-Oxoglutarate (R07396, EC 2.6.1.57). Catalysed by aromatic-amino-acid transaminase: LVJ88_06425.
- Geranylgeranyl diphosphate <=> Prephytoene diphosphate. 2 Geranylgeranyl diphosphate <=> Diphosphate + Prephytoene diphosphate (R02065, EC 2.5.1.32). Catalysed by 15-cis-phytoene synthase: hpnD (LVJ88_04235).
- Prephytoene diphosphate <=> 15-cis-Phytoene. Prephytoene diphosphate <=> Diphosphate + 15-cis-Phytoene (R04218, EC 2.5.1.32). Catalysed by 15-cis-phytoene synthase: hpnD.
- trans-Anhydromevalonate 5-phosphate <=> Isopentenyl phosphate. trans-Anhydromevalonate 5-phosphate <=> Isopentenyl phosphate + CO2 (R12895, EC 4.1.1.126). Catalysed by flavin prenyltransferase: LVJ88_08945.
- 5-Oxopentanoate <=> Glutarate. 5-Oxopentanoate + NAD+ + H2O <=> Glutarate + NADH + H+ (R02401, EC 1.2.1.20). Catalysed by succinate-semialdehyde dehydrogenase / glutarate-semialdehyde dehydrogenase: LVJ88_02365.
- L-Lysine <=> D-Lysine (R00460, EC 5.1.1.10). Catalysed by amino-acid racemase: LVJ88_03350.
- 2-Phosphoglycolate <=> Glycolate. 2-Phosphoglycolate + H2O <=> Glycolate + Orthophosphate (R01334, EC 3.1.3.18). Catalysed by phosphoglycolate phosphatase: LVJ88_01015, LVJ88_05865.
- 1,4-Dihydroxy-2-naphthoate + all-trans-Polyprenyl diphosphate <=> Demethylmenaquinol. all-trans-Polyprenyl diphosphate + 1,4-Dihydroxy-2-naphthoate <=> Demethylmenaquinol + Diphosphate + CO2 (R10757, EC 2.5.1.74). Catalysed by 1,4-dihydroxy-2-naphthoate polyprenyltransferase: menA (LVJ88_10985).
- Demethylmenaquinol <=> Menaquinol. Demethylmenaquinol + S-Adenosyl-L-methionine <=> Menaquinol + S-Adenosyl-L-homocysteine (R09736, EC 2.1.1.163). Catalysed by demethylmenaquinone methyltransferase / 2-methoxy-6-polyprenyl-1,4-benzoquinol methylase: ubiE.
- UDP-glucose <=> UDP-glucuronate. UDP-glucose + H2O + 2 NAD+ <=> UDP-glucuronate + 2 NADH + 2 H+ (R00286, EC 1.1.1.22). Catalysed by UDPglucose 6-dehydrogenase: LVJ88_01625.
- Coproporphyrin III <=> Fe-coproporphyrin III. Fe-coproporphyrin III + 2 H+ <=> Coproporphyrin III + Fe2+ (R11329, EC 4.99.1.9). Catalysed by protoporphyrin/coproporphyrin ferrochelatase: hemH.
- Nicotinate D-ribonucleotide <=> Deamino-NAD+. ATP + Nicotinate D-ribonucleotide <=> Diphosphate + Deamino-NAD+ (R03005, EC 2.7.7.18). Catalysed by nicotinate-nucleotide adenylyltransferase: nadD (LVJ88_11160).
- Deamino-NAD+ <=> NAD+. ATP + Deamino-NAD+ + Ammonia <=> AMP + Diphosphate + NAD+ (R00189, EC 6.3.1.5). Catalysed by NAD+ synthase: nadE (LVJ88_05255).
- L-Leucine <=> 4-Methyl-2-oxopentanoate. L-Leucine + 2-Oxoglutarate <=> 4-Methyl-2-oxopentanoate + L-Glutamate (R01090, EC 2.6.1.42). Catalysed by branched-chain amino acid aminotransferase: ilvE.
- D-Mannose 6-phosphate <=> D-Mannose 1-phosphate (R01818, EC 5.4.2.8). Catalysed by phosphomannomutase / phosphoglucomutase: LVJ88_06660.
- Oxaloacetate <=> L-Aspartate. L-Aspartate + 2-Oxoglutarate <=> Oxaloacetate + L-Glutamate (R00355, EC 2.6.1.1). Catalysed by aspartate aminotransferase: LVJ88_05090.
- Anthraniloyl-CoA <=> 2-Methylquinolin-4-ol. Anthraniloyl-CoA + 2 Malonyl-CoA <=> 2-Methylquinolin-4-ol + 3 CO2 + 3 CoA (R12049, EC 2.3.1.-). Catalysed by acyl carrier protein: LVJ88_06535, LVJ88_06540, acpP (LVJ88_10910).
- Indoleglycerol phosphate <=> Indole. Indoleglycerol phosphate <=> Indole + D-Glyceraldehyde 3-phosphate (R02340, EC 4.2.1.20). Catalysed by tryptophan synthase alpha chain: trpA; tryptophan synthase beta chain: trpB.
- 2-Aminomuconate semialdehyde <=> 2-Aminomuconate. 2-Aminomuconate semialdehyde + NAD+ + H2O <=> 2-Aminomuconate + H+ + NADH (R03889, EC 1.2.1.32). Catalysed by aminomuconate-semialdehyde/2-hydroxymuconate-6-semialdehyde dehydrogenase: LVJ88_00605.
- 5,10-Methylenetetrahydrofolate <=> 5-Methyltetrahydrofolate. 5-Methyltetrahydrofolate + NAD+ <=> 5,10-Methylenetetrahydrofolate + NADH + H+ (R07168, EC 1.5.1.54). Catalysed by methylenetetrahydrofolate reductase (NADH): metF (LVJ88_06665).
- Thiamin monophosphate <=> Thiamine. Thiamin monophosphate + H2O <=> Thiamine + Orthophosphate (R02135, EC 3.1.3.100). Catalysed by ribosome biogenesis GTPase / thiamine phosphate phosphatase: rsgA (LVJ88_12245).
- UDP-N-acetyl-alpha-D-glucosamine <=> UDP-2-acetamido-4-dehydro-2,6-dideoxyglucose. UDP-N-acetyl-alpha-D-glucosamine <=> UDP-2-acetamido-4-dehydro-2,6-dideoxyglucose + H2O (R10266, EC 4.2.1.135). Catalysed by UDP-N-acetylglucosamine 4,6-dehydratase: LVJ88_11280.
- 2-trans,6-trans-Farnesal <=> Farnesoic acid. 2-trans,6-trans-Farnesal + NAD+ + H2O <=> Farnesoic acid + NADH + H+ (R08146, EC 1.2.1.3). Catalysed by aldehyde dehydrogenase (NAD+): LVJ88_04720, LVJ88_06795.
- 5-Hydroxyisourate <=> 5-Hydroxy-2-oxo-4-ureido-2,5-dihydro-1H-imidazole-5-carboxylate. 5-Hydroxyisourate + H2O <=> 5-Hydroxy-2-oxo-4-ureido-2,5-dihydro-1H-imidazole-5-carboxylate (R06601, EC 3.5.2.17). Catalysed by 5-hydroxyisourate hydrolase: uraH (LVJ88_06890).
- L-Threonine <=> 2-Oxobutanoate. L-Threonine <=> 2-Oxobutanoate + Ammonia (R00996, EC 4.3.1.19). Catalysed by threonine dehydratase: ilvA (LVJ88_04100).
- (Gal)1 (GlcNAc)2 (S)1 <=> (Gal)1 (GlcNAc)1 (S)1. G13074 + H2O <=> G01391 + N-Acetyl-D-glucosamine (R07809, EC 3.2.1.52). Catalysed by hexosaminidase: LVJ88_10130.
- (Gal)1 (GlcNAc)2 (S)2 <=> (Gal)1 (GlcNAc)1 (S)1. G13073 + H2O <=> G01391 + N-Acetyl-D-glucosamine 6-sulfate (R07810, EC 3.2.1.52). Catalysed by hexosaminidase: LVJ88_10130.
- 7,8-Dihydroneopterin 3'-triphosphate <=> 6-Pyruvoyltetrahydropterin. 7,8-Dihydroneopterin 3'-triphosphate <=> 6-Pyruvoyltetrahydropterin + Triphosphate (R04286, EC 4.2.3.12). Catalysed by 6-pyruvoyltetrahydropterin/6-carboxytetrahydropterin synthase: queD.
- Ammonia <=> L-Glutamine. ATP + L-Glutamate + Ammonia <=> ADP + Orthophosphate + L-Glutamine (R00253, EC 6.3.1.2). Catalysed by glutamine synthetase: glnA (LVJ88_10885).
- (2R)-3-Sulfolactate <=> 3-Sulfopyruvate. (2R)-3-Sulfolactate + NAD+ <=> 3-Sulfopyruvate + NADH + H+ (R07136, EC 1.1.1.37). Catalysed by malate dehydrogenase: LVJ88_04355.
- Reduced FMN <=> FMN. Reduced FMN + NAD+ <=> FMN + NADH + H+ (R05705, EC 1.5.1.36). Catalysed by flavin reductase (NADH): hpaC (LVJ88_00455).
- L-Serine <=> Pyruvate. L-Serine <=> Pyruvate + Ammonia (R00220, EC 4.3.1.19). Catalysed by threonine dehydratase: ilvA.
- 3-Aminopropanal <=> beta-Alanine. 3-Aminopropanal + NAD+ + H2O <=> beta-Alanine + NADH + H+ (R00904, EC 1.2.1.3). Catalysed by aldehyde dehydrogenase (NAD+): LVJ88_04720, LVJ88_06795.
- 8-Amino-7-(carboxyamino)nonanoate <=> Dethiobiotin. 8-Amino-7-(carboxyamino)nonanoate + ATP <=> Dethiobiotin + ADP + Orthophosphate (R12934, EC 6.3.3.3). Catalysed by dethiobiotin synthetase: bioD.
- CDP-4-dehydro-6-deoxy-D-glucose <=> CDP-4-dehydro-3,6-dideoxy-D-glucose. CDP-4-dehydro-3,6-dideoxy-D-glucose + NAD+ + H2O <=> CDP-4-dehydro-6-deoxy-D-glucose + NADH + H+ (R03391, EC 1.17.1.1). Catalysed by CDP-4-dehydro-6-deoxyglucose reductase, E3: LVJ88_05355.
- CDP-4-dehydro-6-deoxy-D-glucose <=> CDP-4-dehydro-3,6-dideoxy-D-glucose. CDP-4-dehydro-3,6-dideoxy-D-glucose + NADP+ + H2O <=> CDP-4-dehydro-6-deoxy-D-glucose + NADPH + H+ (R03392, EC 1.17.1.1). Catalysed by CDP-4-dehydro-6-deoxyglucose reductase, E3: LVJ88_05355.
- S-Adenosyl-L-methionine <=> S-Adenosyl-L-homocysteine. S-Adenosyl-L-methionine + DNA cytosine <=> S-Adenosyl-L-homocysteine + 5-Methylcytosine in DNA (R04858, EC 2.1.1.37). Catalysed by DNA (cytosine-5)-methyltransferase 1: dcm (LVJ88_02250), dcm (LVJ88_07560), LVJ88_11920.
- 1D-myo-Inositol 3-phosphate <=> myo-Inositol. 1D-myo-Inositol 3-phosphate + H2O <=> myo-Inositol + Orthophosphate (R01187, EC 3.1.3.25). Catalysed by myo-inositol-1(or 4)-monophosphatase: LVJ88_02695, LVJ88_10045.
- N4-Acetylaminobutanal <=> 4-Acetamidobutanoate. N4-Acetylaminobutanal + NAD+ + H2O <=> 4-Acetamidobutanoate + NADH + H+ (R05050, EC 1.2.1.3). Catalysed by aldehyde dehydrogenase (NAD+): LVJ88_04720, LVJ88_06795.
- gamma-Glutamyl-gamma-aminobutyraldehyde <=> 4-(L-gamma-Glutamylamino)butanoate. gamma-Glutamyl-gamma-aminobutyraldehyde + NAD+ + H2O <=> 4-(L-gamma-Glutamylamino)butanoate + NADH + H+ (R07417, EC 1.2.1.99). Catalysed by 4-(gamma-glutamylamino)butanal dehydrogenase: LVJ88_11305.
- gamma-Glutamyl-gamma-aminobutyraldehyde <=> 4-(L-gamma-Glutamylamino)butanoate. gamma-Glutamyl-gamma-aminobutyraldehyde + NADP+ + H2O <=> 4-(L-gamma-Glutamylamino)butanoate + NADPH + H+ (R07418, EC 1.2.1.99). Catalysed by 4-(gamma-glutamylamino)butanal dehydrogenase: LVJ88_11305.
- (S)-Malate <=> Pyruvate + CO2. (S)-Malate + NADP+ <=> Pyruvate + CO2 + NADPH + H+ (R00216, EC 1.1.1.40). Catalysed by malate dehydrogenase (oxaloacetate-decarboxylating)(NADP+): LVJ88_04960.
- UDP-alpha-D-galactose <=> UDP-glucose. UDP-glucose <=> UDP-alpha-D-galactose (R00291, EC 5.1.3.2). Catalysed by UDP-glucose 4-epimerase: galE (LVJ88_01615), galE (LVJ88_08360).
- Catechol <=> cis,cis-Muconate. Catechol + Oxygen <=> cis,cis-Muconate (R00817, EC 1.13.11.1). Catalysed by catechol 1,2-dioxygenase: LVJ88_04710.
- 1-Acyl-sn-glycerol 3-phosphate <=> Phosphatidate. Phosphatidate + CoA <=> 1-Acyl-sn-glycerol 3-phosphate + Acyl-CoA (R02241, EC 2.3.1.51). Catalysed by 1-acyl-sn-glycerol-3-phosphate acyltransferase: LVJ88_02960, LVJ88_06180, LVJ88_08410.
- (S)-1-Pyrroline-5-carboxylate <=> L-Proline. L-Proline + NAD+ <=> (S)-1-Pyrroline-5-carboxylate + NADH + H+ (R01248, EC 1.5.1.2). Catalysed by pyrroline-5-carboxylate reductase: proC.

This pathway is Metabolic pathways - Neisseria dumasiana.
KEGG pathway ndu01100
